Aromatic Compound degradation in Pseudomonas aeruginosa PAO1
Subsystem of model (cdalldorf/coralme), a genome-scale metabolic model of Pseudomonas aeruginosa PAO1. It holds 5 reactions and 3 genes.
The model file names no subsystems; reactions are grouped by the subsystem or pathway that their identifiers have in BiGG, VMH, KEGG or MetaCyc, so a group may be only a fragment of its pathway.

1. P-cresol transport vis diffusion (extra-organism to periplasm)
   P-Cresol [periplasm] ⇌ P-Cresol [extracellular space]

2. 4-hydroxybenzoate--coenzyme A ligase, EC 6.2.1.27, 6.2.1.32
   4-Hydroxybenzoate + ATP + CoA → 4 hydroxybenoyl CoA + AMP + Diphosphate  (cytosol)
   Genes: pqsA

3. Benzyl alcohol dehydrogenase, EC 1.1.1.1, 1.1.1.21, 1.1.1.90
   Benzyl alcohol + NAD+ → Benzaldehyde + H+ + NADH  (cytosol)
   Genes: pWW0_128

4. Benzaldehyde dehydrogenase, EC 1.2.1.28, 1.2.1.29
   Benzaldehyde + H2O + NAD+ → Benzoate + 2 H+ + NADH  (cytosol)
   Genes: pWW0_131

5. Benzoate CoA ligase, EC 6.2.1.25, 6.2.1.32
   ATP + Benzoate + CoA + 4 H+ → AMP + Benzoyl-CoA + Diphosphate  (cytosol)
   Genes: pqsA